One subsystem of AGORA2 Pseudomonas aeruginosa 18A, a genome-scale metabolic model of Pseudomonas aeruginosa 18A, version 2.01: 14 reactions and 10 genes.
Reactions are grouped by the subsystem they have in other AGORA2 strains.

1. N-(Carboxyaminomethyl)urea aminohydrolase
   2 H+ + N-(Carboxyaminomethyl)urea ⇌ CO2 + N-(Aminomethyl)urea  (cytoplasm)
   Genes: WP_003161817.1 or PA18A_RS11000

2. N-(Aminomethyl)urea aminohydrolase
   H2O + N-(Aminomethyl)urea ⇌ N-(Hydroxymethyl)urea + Ammonium  (cytoplasm)
   Genes: PA18A_RS11000 or WP_003161817.1

3. carbamate hydro-lyase, EC 4.2.1.104
   Cyanate + H2O → Carbamate  (cytoplasm)
   Genes: WP_003088707.1 or PA18A_RS17240

4. carbamate hydro-lyase, EC 4.2.1.104
   Carbamate + 2 H+ ⇌ CO2 + Ammonium  (cytoplasm)
   Genes: PA18A_RS17240 or WP_003088707.1

5. Cyanate C-N-lyase
   Cyanate + H+ + Bicarbonate ⇌ Carbamate + CO2  (cytoplasm)
   Genes: WP_003088707.1 or PA18A_RS17240

6. Nitrogen:(NAD) oxidoreductase (N2O-forming), EC 1.7.2.4
   H+ + Nitrous oxide + NADH → H2O + Nitrogen + NAD+  (cytoplasm)
   Genes: PA18A_RS33360

7. Cytochrome cd1 nitrite reductase (EC:1.7.2.1)
   Ferricytochrome c + H2O + Nitric oxide ⇌ Ferrocytochrome C + 2 H+ + Nitrite  (cytoplasm)
   Genes: 1286151.3.2181_47.peg or 1286151.3.2182_43.peg

8. nitric oxide dioxygenase, EC 1.14.12.17
   NADH + 2 Nitric oxide + 2 O2 → H+ + NAD+ + 2 Nitrate  (cytoplasm)
   Genes: 1286151.3.1515_88.peg

9. nitrate reductase NADH, EC 1.7.1.1
   H+ + NADH + Nitrate → H2O + NAD+ + Nitrite  (cytoplasm)
   Genes: 1286151.3.176_37.peg

10. nitrate reductase NADPH, EC 1.7.1.3
   H+ + NADPH + Nitrate → H2O + NADP+ + Nitrite  (cytoplasm)
   Genes: 1286151.3.176_37.peg

11. nitric oxide dioxygenase, EC 1.14.12.17
   NADPH + 2 Nitric oxide + 2 O2 → H+ + NADP+ + 2 Nitrate  (cytoplasm)
   Genes: 1286151.3.1515_88.peg

12. Ureidoglycolate hydrolase, EC 3.5.3.19
   H2O + 2 H+ + (-)-Ureidoglycolate → CO2 + glyoxylate + 2 Ammonium  (cytoplasm)
   Genes: PA18A_RS10995

13. Nitrous-oxide:(acceptor) oxidoreductase (NO-forming), periplasmatic
   Menaquinol 8 [cytoplasm] + 2 Nitric oxide [periplasm] ⇌ H2O [periplasm] + Menaquinone 8 [cytoplasm] + Nitrous oxide [periplasm]

14. Nitrous-oxide reductase (Menaquinol), periplasmatic
   Menaquinone 8 [cytoplasm] + Nitrous oxide [periplasm] → H2O [periplasm] + Menaquinol 8 [cytoplasm] + Nitrogen [periplasm]

Genes: PA18A_RS11000, WP_003161817.1, WP_003088707.1, PA18A_RS17240, PA18A_RS33360, 1286151.3.2181_47.peg, 1286151.3.2182_43.peg, 1286151.3.1515_88.peg, 1286151.3.176_37.peg, PA18A_RS10995

Subsystem: Nitrogen metabolism